AGORA2 Haemophilus haemolyticus M21621: Phenylalanine metabolism
Organism: Haemophilus haemolyticus M21621
11 reactions and 15 genes.
Reactions are grouped by the subsystem they have in other AGORA2 strains.

- D-Erythrose 4-phosphate + Water + Phosphoenolpyruvate -> 2-Dehydro-3-deoxy-D-arabino-heptonate 7-phosphate + hydrogenphosphate in the cytoplasm. 3-deoxy-D-arabino-heptulosonate 7-phosphate synthetase (EC 4.1.2.15), encoded by unknown gene and GGC_RS04065 and unknown gene. MetaNetX MNXR1486.
- 2-Dehydro-3-deoxy-D-arabino-heptonate 7-phosphate -> 3-Dehydroquinate + hydrogenphosphate in the cytoplasm. 3-dehydroquinate synthase (EC 4.2.3.4), encoded by GGC_RS06195. MetaNetX MNXR1594.
- 3-Dehydroquinate -> 3-Dehydroshikimate + Water in the cytoplasm. 3-dehydroquinate dehydratase, irreversible (EC 4.2.1.10), encoded by GGC_RS00375. MetaNetX MNXR55233.
- 3-Dehydroshikimate + proton + Nicotinamide adenine dinucleotide phosphate - reduced <-> Nicotinamide adenine dinucleotide phosphate + Shikimate in the cytoplasm. shikimate dehydrogenase (EC 1.1.1.25), encoded by GGC_RS01970 or GGC_RS00620. MetaNetX MNXR55917.
- ATP + Shikimate -> ADP + proton + Shikimate 5-phosphate in the cytoplasm. shikimate kinase (EC 2.7.1.71), encoded by 1028805.3.627_1.peg. MetaNetX MNXR4842.
- Phosphoenolpyruvate + Shikimate 5-phosphate <-> 5-O-(1-Carboxyvinyl)-3-phosphoshikimate + hydrogenphosphate in the cytoplasm. 3-phosphoshikimate 1-carboxyvinyltransferase (EC 2.5.1.19), encoded by 1028805.3.1153.peg. MetaNetX MNXR4464.
- 5-O-(1-Carboxyvinyl)-3-phosphoshikimate -> chorismate + hydrogenphosphate in the cytoplasm. chorismate synthase (EC 4.2.3.5), encoded by 1028805.3.1703_9.peg. MetaNetX MNXR1160.
- chorismate -> Prephenate in the cytoplasm. chorismate mutase (EC 5.4.99.5), encoded by 1028805.3.1029_10_23.peg or 1028805.3.1317_10_13.peg or 1028805.3.891_10_13.peg. MetaNetX MNXR1159.
- L-Arogenate + Oxaloacetate <-> L-aspartate + Prephenate in the cytoplasm. L-arogenate:2-oxoglutarate aminotransferase (EC 2.6.1.57), encoded by 1028805.3.1296_17_20.peg or 1028805.3.1296_17_20.peg or 1028805.3.1297_17_20.peg or 1028805.3.1297_17_20.peg or 1028805.3.300_21.peg or 1028805.3.911_17_20.peg or 1028805.3.911_17_20.peg. MetaNetX MNXR8691.
- proton + Prephenate -> Carbon dioxide + Water + keto-phenylpyruvate in the cytoplasm. prephenate dehydratase (EC 4.2.1.51), encoded by 1028805.3.1317_10_13.peg or 1028805.3.891_10_13.peg. MetaNetX MNXR4404.
- 2-Oxoglutarate + L-phenylalanine <-> L-glutamate + keto-phenylpyruvate in the cytoplasm. Phenylalanine Transaminase (EC 2.6.1.1, 2.6.1.42, 2.6.1.5, 2.6.1.57, 2.6.1.58, 2.6.1.9), encoded by 1028805.3.1296_17_20.peg or 1028805.3.1296_17_20.peg or 1028805.3.1297_17_20.peg or 1028805.3.1297_17_20.peg or 1028805.3.300_21.peg or 1028805.3.911_17_20.peg or 1028805.3.911_17_20.peg. Rhea 25155; KEGG R00694; MetaNetX MNXR102631.